One subsystem of Lactobacillus amylovorus GRL 1112 (Tjmoutinho/Lactobacillus), a genome-scale metabolic model of Lactobacillus amylovorus GRL 1112: 4 reactions and 5 genes.
The model file names no subsystems; reactions are grouped by the subsystem or pathway that their identifiers have in BiGG, VMH, KEGG or MetaCyc, so a group may be only a fragment of its pathway.

- H+ + L-Tyrosine => CO2 + Tyramine in the cytosol. L-tyrosine carboxy-lyase (tyramine-forming) (EC 4.1.1.25, 4.1.1.28), encoded by 695560_._3_._peg_._1212.
- H+ + L-Dopa <=> CO2 + Dopamine in the cytosol. 3,4-Dihydroxy-L-phenylalanine carboxy-lyase (EC 4.1.1.25, 4.1.1.28), encoded by 695560_._3_._peg_._1212.
- O2 + 2 p-hydroxyphenylpyruvate <=> 2 CO2 + 2 4-Hydroxyphenylacetate in the cytosol. 4-Hydroxyphenylpyruvate:oxygen oxidoreductase (decarboxylating) (EC 1.2.3.13), encoded by 695560_._3_._peg_._2113.
- NAD + 3,4-Dihydroxyphenylethyleneglycol <=> NADH + H+ + 3,4-Dihydroxymandelaldehyde in the cytosol. 3,4-Dihydroxyphenylethyleneglycol:NAD+ oxidoreductase (EC 1.1.1.1), encoded by 695560_._3_._peg_._1215 or 695560_._3_._peg_._486 or 695560_._3_._peg_._911.

Genes: 695560_._3_._peg_._1212, 695560_._3_._peg_._2113, 695560_._3_._peg_._1215, 695560_._3_._peg_._486, 695560_._3_._peg_._911

Subsystem: Tyrosine metabolism